One subsystem of Path2Models BMID000000141961, a genome-scale metabolic model of Methanobacterium sp. (strain AL-21): 2 reactions and 2 genes.
The model assigns no subsystems; reactions are grouped by the KEGG pathway of their KEGG reaction, so a group may be only a fragment of its pathway. Arrows are two-way because the pipeline did not curate directions.

1. Acetyl-CoA:acetyl-CoA C-acetyltransferase, EC 2.3.1.16, 2.3.1.9
   CoA + acetoacetyl-CoA(4-) ⇌ 2 acetyl-CoA(4-)  (intracellular)
   Genes: Metbo_1377

2. L-2-aminoadipate:2-oxoglutarate aminotransferase, EC 2.6.1.39
   2-oxoglutarate + L-2-aminoadipate ⇌ 2-oxoadipate(2-) + L-glutamate  (intracellular)
   Genes: Metbo_0711

Genes: Metbo_1377, Metbo_0711

Subsystem: Lysine degradation